Acarbose and validamycin biosynthesis - Pseudomonas sp. Os17
KEGG pathway psos00525
Organism: Pseudomonas sp. Os17 (Prokaryotes > Bacteria > other Gammaproteobacteria > Pseudomonas)
Genes are placed on KEGG's reference pathway by orthology. The organism may not use every step.
Class: Metabolism > Biosynthesis of other secondary metabolites

Reactions:
  D-Glucose 1-phosphate => dTDP-glucose. dTTP + D-Glucose 1-phosphate <=> Diphosphate + dTDP-glucose (R02328, EC 2.7.7.24). Catalysed by glucose-1-phosphate thymidylyltransferase: rfbA1 (POS17_0311).
  dTDP-glucose => dTDP-4-oxo-6-deoxy-D-glucose. dTDP-glucose <=> dTDP-4-oxo-6-deoxy-D-glucose + H2O (R06513, EC 4.2.1.46). Catalysed by dTDP-glucose 4,6-dehydratase: rfbB (POS17_0312).

Compounds on the reference map, across all species:
D-Glucose 1-phosphate; dTDP-glucose; dTDP-4-amino-4,6-dideoxy-D-glucose; Acarbose; dTDP-4-oxo-6-deoxy-D-glucose; Validamycin A; 2-epi-5-epi-Valiolone; 2-epi-5-epi-Valiolone 7-phosphate; 5-epi-Valiolone 7-phosphate; 5-epi-Valiolone; 2-Keto-5-epi-valiolone; Valienone; Valienone 7-phosphate; Salbostatin; Cetoniacytone A; Validoxylamine A; alpha-D-Sedoheptulopyranose 7-phosphate; Acarbose 7IV-phosphate; 5-epi-Valiolol 7-phosphate; 1-epi-Valienol 7-phosphate; 1,7-Diphospho-1-epi-valienol; NDP-1-epi-valienol 7-phosphate; dTDP-acarviose-7-phosphate; 1-epi-Valienol 1-phosphate; NDP-1-epi-valienol; Salbostatin 6'-phosphate; Validamine 7-phosphate; Validone 7-phosphate; Validoxylamine A 7'-phosphate; 2-Amino-5-epi-valiolone; 2-Aminovalienone; Cetoniacytone B; Validamycin B; Valienol 1-phosphate; GDP-valienol; Valienol 7-phosphate

Related pathways:
  Pentose phosphate pathway; Amino sugar and nucleotide sugar metabolism
